Empty model structure (CompBtBs/DenoisingFBA): Glutamate metabolism
Organism: an organism or community that the file does not name
8 reactions and 8 genes.
The model file names no subsystems; reactions are grouped by the subsystem or pathway that their identifiers have in BiGG, VMH, KEGG or MetaCyc, so a group may be only a fragment of its pathway.

- GSSGm + Hm + NADPHm → 2 GSHm + NADPm in the mitochondrium. mGSRnadph (EC 1.8.1.7), encoded by G_ENSG00000104687.
- AKGm + Hm + NADPHm + NH3m ⇌ glutamatem + H2Om + NADPm in the mitochondrium. GLUDnadph (EC 1.4.1.13, 1.4.1.3, 1.4.1.4), encoded by G_ENSG00000148672 or G_ENSG00000182890.
- glutamatem + H2Om + NADm → AKGm + Hm + NADHm + NH3m in the mitochondrium. GLUDnadh (EC 1.4.1.2, 1.4.1.3, 1.4.1.4), encoded by G_ENSG00000148672 or G_ENSG00000182890.
- 2 ATPm + HCO3m + NH3m → 2 ADPm + carbamoylphosphatem + 2 Hm + Pim in the mitochondrium. CPS1 (EC 6.3.4.16, 6.3.5.5), encoded by G_ENSG00000021826.
- glutaminem + H2Om → glutamatem + NH3m in the mitochondrium. mGLS (EC 1.4.1.13, 1.4.7.1, 3.5.1.2), encoded by G_ENSG00000115419 or G_ENSG00000135423.
- glutaminec + H2Oc → glutamatec + NH3c in the cytosol. cGLS (EC 1.4.1.13, 1.4.7.1, 3.5.1.2), encoded by G_ENSG00000115419.
- ATPc + glutamatec + NH3c → ADPc + glutaminec + Hc + Pic in the cytosol. GS (EC 6.3.1.2), encoded by G_ENSG00000135821 or G_ENSG00000146166.
- glutamatec + Hc → 4aminobutyratec + CO2c in the cytosol. Glutamate Decarboxylase (EC 4.1.1.15), no gene assigned.

Genes: G_ENSG00000104687, G_ENSG00000115419, G_ENSG00000135821, G_ENSG00000146166, G_ENSG00000135423, G_ENSG00000148672, G_ENSG00000182890, G_ENSG00000021826